A KEGG organism pathway
Organism: Methanococcus vannielii (Prokaryotes > Archaea > Methanobacteriota > Methanococcus) (part 2 of 2)
Genes are placed on KEGG's reference pathway by orthology. The organism may not use every step.

## Reaction sequence 9 (genes listed for only part of it)
(8) D-Erythrose 4-phosphate + Glycerone phosphate <=> Sedoheptulose 1,7-bisphosphate. Reaction R01829. No gene is listed for this step.
(9) From the product of step 7: D-Erythrose 4-phosphate + D-Fructose 6-phosphate <=> Sedoheptulose 7-phosphate + D-Glyceraldehyde 3-phosphate. Reaction R08575 (Mevan_0618), as in step 2 of reaction sequence 6.
(10) From the product of step 8: Sedoheptulose 1,7-bisphosphate <=> Sedoheptulose 7-phosphate. Reaction R01845. No gene is listed for this step.
(11) Sedoheptulose 7-phosphate + D-Glyceraldehyde 3-phosphate <=> D-Ribose 5-phosphate + D-Xylulose 5-phosphate. Reaction R01641 (Mevan_0438, Mevan_0440), as in step 3 of reaction sequence 6.
(12) D-Ribose 5-phosphate <=> D-Ribulose 5-phosphate. Reaction R01056 (Mevan_0505), as in step 5 of reaction sequence 6.
(13) From the product of step 11: D-Xylulose 5-phosphate <=> D-Ribulose 5-phosphate. Reaction R01529 (Mevan_0439), as in step 4 of reaction sequence 6.
(14) D-Ribulose 5-phosphate <=> D-Ribulose 1,5-bisphosphate. Reaction R01523. No gene is listed for this step.

## Reaction sequence 10 (genes listed for only part of it)
(1) beta-D-Glucose 6-phosphate <=> D-Glucono-1,5-lactone 6-phosphate. Reaction R02736 or R10907. No gene is listed for this step.
(2) D-Glucono-1,5-lactone 6-phosphate <=> 6-Phospho-D-gluconate. Reaction R02035. No gene is listed for this step.
(3) 6-Phospho-D-gluconate <=> D-Ribulose 5-phosphate. Reaction R01528 or R10221. No gene is listed for this step.
(4) D-Ribulose 5-phosphate <=> D-Xylulose 5-phosphate. Reaction R01529 (Mevan_0439), as in step 4 of reaction sequence 6.
(5) From the product of step 3: D-Ribulose 5-phosphate <=> D-Ribose 5-phosphate. Reaction R01056 (Mevan_0505), as in step 5 of reaction sequence 6.
(6) D-Ribose 5-phosphate + D-Xylulose 5-phosphate <=> Sedoheptulose 7-phosphate + D-Glyceraldehyde 3-phosphate. Reaction R01641 (Mevan_0438, Mevan_0440), as in step 3 of reaction sequence 6.
(7) Sedoheptulose 7-phosphate + D-Glyceraldehyde 3-phosphate <=> D-Erythrose 4-phosphate + D-Fructose 6-phosphate. Reaction R08575 (Mevan_0618), as in step 2 of reaction sequence 6.
(8) D-Erythrose 4-phosphate + D-Xylulose 5-phosphate <=> D-Fructose 6-phosphate + D-Glyceraldehyde 3-phosphate. Reaction R01067 (Mevan_0438, Mevan_0440), as in step 1 of reaction sequence 6.
(9) D-Fructose 6-phosphate <=> alpha-D-Glucose 6-phosphate. alpha-D-Glucose 6-phosphate <=> D-Fructose 6-phosphate (R13199, EC 5.3.1.9). Catalysed by glucose-6-phosphate isomerase: Mevan_0605.
(10) alpha-D-Glucose 6-phosphate <=> beta-D-Glucose 6-phosphate (R02739, EC 5.3.1.9). Catalysed by glucose-6-phosphate isomerase: Mevan_0605.

## Reaction sequence 11 (genes listed for only part of it)
(1) Sirohydrochlorin <=> Nickel-sirohydrochlorin. Sirohydrochlorin + Nickel(2+) <=> Nickel-sirohydrochlorin + 2 H+ (R11626, EC 4.99.1.11). Catalysed by sirohydrochlorin cobalto/nickelchelatase: Mevan_1169.
(2) Nickel-sirohydrochlorin <=> Nickel-sirohydrochlorin a,c-diamide. Reaction R11627. No gene is listed for this step.
(3) Nickel-sirohydrochlorin a,c-diamide <=> 15,17(3)-Seco-F430-17(3)-acid. ATP + Nickel-sirohydrochlorin a,c-diamide + 3 Reduced acceptor + H2O <=> ADP + Orthophosphate + 15,17(3)-Seco-F430-17(3)-acid + 3 Acceptor (R11628, EC 6.3.3.7). Catalysed by Ni-sirohydrochlorin a,c-diamide reductive cyclase subunit CfbD: Mevan_1413.
(4) 15,17(3)-Seco-F430-17(3)-acid <=> Coenzyme F430. 15,17(3)-Seco-F430-17(3)-acid + ATP <=> Coenzyme F430 + ADP + Orthophosphate (R11629, EC 6.4.1.9). Catalysed by coenzyme F430 synthetase: Mevan_1177.

## Further reactions
Acetoacetyl-CoA <=> Acetyl-CoA. 2 Acetyl-CoA <=> CoA + Acetoacetyl-CoA (R00238, EC 2.3.1.9). Catalysed by acetyl-CoA C-acetyltransferase: Mevan_0527.
2-Hydroxymuconate <=> gamma-Oxalocrotonate (R03966, EC 5.3.2.6). Catalysed by 4-oxalocrotonate tautomerase: Mevan_0009.
2-Hydroxy-5-methyl-cis,cis-muconate <=> 2-Oxo-5-methyl-cis-muconate (R05389, EC 5.3.2.6). Catalysed by 4-oxalocrotonate tautomerase: Mevan_0009.
Pyruvate <=> Phosphoenolpyruvate. ATP + Pyruvate + H2O <=> AMP + Phosphoenolpyruvate + Orthophosphate (R00199, EC 2.7.9.2). Catalysed by pyruvate, water dikinase: Mevan_0419.
2-Oxoglutarate <=> L-Glutamate. L-Glutamate + NADP+ + H2O <=> 2-Oxoglutarate + Ammonia + NADPH + H+ (R00248, EC 1.4.1.4). Catalysed by glutamate dehydrogenase (NADP+): Mevan_1556.
2-Phospho-D-glycerate <=> Phosphoenolpyruvate. 2-Phospho-D-glycerate <=> Phosphoenolpyruvate + H2O (R00658, EC 4.2.1.11). Catalysed by enolase 1/2/3: Mevan_1383.
Phenylacetic acid <=> Phenylacetyl-CoA. ATP + Phenylacetic acid + CoA <=> AMP + Diphosphate + Phenylacetyl-CoA (R02539, EC 6.2.1.30). Catalysed by phenylacetate-CoA ligase: Mevan_1165, Mevan_1325, Mevan_1590.
Acetyl-CoA + Tetrahydrofolate <=> CO + 5-Methyltetrahydrofolate. Tetrahydrofolate + Acetyl-CoA <=> 5-Methyltetrahydrofolate + CoA + CO (R10243, EC 2.1.1.258, 2.3.1.169). Catalysed by acetyl-CoA decarbonylase/synthase, CODH/ACS complex subunit delta: Mevan_0307; acetyl-CoA decarbonylase/synthase, CODH/ACS complex subunit gamma: Mevan_0306.
L-Aspartate <=> 4-Phospho-L-aspartate. ATP + L-Aspartate <=> ADP + 4-Phospho-L-aspartate (R00480, EC 2.7.2.4). Catalysed by aspartate kinase: Mevan_0346.
4-Phospho-L-aspartate <=> L-Aspartate 4-semialdehyde. L-Aspartate 4-semialdehyde + Orthophosphate + NADP+ <=> 4-Phospho-L-aspartate + NADPH + H+ (R02291, EC 1.2.1.11). Catalysed by aspartate-semialdehyde dehydrogenase: Mevan_0702.
3'-Phosphoadenylyl sulfate <=> Sulfite. Thioredoxin + 3'-Phosphoadenylyl sulfate <=> Thioredoxin disulfide + Sulfite + Adenosine 3',5'-bisphosphate (R02021, EC 1.8.4.8). Catalysed by phosphoadenosine phosphosulfate reductase: Mevan_0248.
Acetate <=> Acetyl-CoA. ATP + Acetate + CoA <=> ADP + Acetyl-CoA + Orthophosphate (R00229, EC 6.2.1.13). Catalysed by acetate---CoA ligase (ADP-forming): Mevan_1266.
Acetylene <=> Ethylene. Acetylene + Reduced ferredoxin + 2 H+ + ATP + H2O <=> Ethylene + Oxidized ferredoxin + ADP + Orthophosphate (R05496, EC 1.18.6.1). Catalysed by nitrogenase molybdenum-iron protein alpha chain: Mevan_0062; nitrogenase iron protein NifH: Mevan_0065, Mevan_1152; nitrogenase molybdenum-iron protein beta chain: Mevan_0061.
Pyruvate <=> Phosphoenolpyruvate. ATP + Pyruvate <=> ADP + Phosphoenolpyruvate (R00200, EC 2.7.1.40). Catalysed by pyruvate kinase: Mevan_0916.
Phosphoenolpyruvate <=> Enolpyruvoyl-2-diphospho-5'-guanosine. Phosphoenolpyruvate + GTP <=> Enolpyruvoyl-2-diphospho-5'-guanosine + Diphosphate (R12646, EC 2.7.7.105). Catalysed by 2-phospho-L-lactate/phosphoenolpyruvate guanylyltransferase: Mevan_1122.
Enolpyruvoyl-2-diphospho-5'-guanosine + 7,8-Didemethyl-8-hydroxy-5-deazariboflavin <=> Dehydro coenzyme F420-0. Enolpyruvoyl-2-diphospho-5'-guanosine + 7,8-Didemethyl-8-hydroxy-5-deazariboflavin <=> GMP + Dehydro coenzyme F420-0 (R12648, EC 2.7.8.28). Catalysed by LPPG:FO 2-phospho-L-lactate transferase: Mevan_1392.
Pyruvate <=> Acetyl-CoA. Pyruvate + CoA + NAD+ <=> Acetyl-CoA + CO2 + NADH + H+ (R00209, EC 1.2.1.104). Catalysed by dihydrolipoyl dehydrogenase: Mevan_0643.
2-Oxoglutarate <=> Succinyl-CoA. 2-Oxoglutarate + CoA + NAD+ <=> Succinyl-CoA + CO2 + NADH + H+ (R08549, EC 1.2.1.105). Catalysed by dihydrolipoyl dehydrogenase: Mevan_0643.
L-Glutamate <=> L-Glutamyl-tRNA(Glu). tRNA(Glu) + L-Glutamate + ATP <=> L-Glutamyl-tRNA(Glu) + Diphosphate + AMP (R05578, EC 6.1.1.17). Catalysed by glutamyl-tRNA synthetase: Mevan_0338.
L-Glutamyl-tRNA(Glu) <=> (S)-4-Amino-5-oxopentanoate. L-Glutamyl-tRNA(Glu) + NADPH + H+ <=> (S)-4-Amino-5-oxopentanoate + tRNA(Glu) + NADP+ (R04109, EC 1.2.1.70). Catalysed by glutamyl-tRNA reductase: Mevan_1100.
(S)-4-Amino-5-oxopentanoate <=> 5-Aminolevulinate. 5-Aminolevulinate <=> (S)-4-Amino-5-oxopentanoate (R02272, EC 5.4.3.8). Catalysed by glutamate-1-semialdehyde 2,1-aminomutase: Mevan_1237.
5-Aminolevulinate <=> Porphobilinogen. 2 5-Aminolevulinate <=> Porphobilinogen + 2 H2O (R00036, EC 4.2.1.24). Catalysed by porphobilinogen synthase: Mevan_0571.
Porphobilinogen <=> Hydroxymethylbilane. 4 Porphobilinogen + H2O <=> Hydroxymethylbilane + 4 Ammonia (R00084, EC 2.5.1.61). Catalysed by hydroxymethylbilane synthase: Mevan_0048.
Hydroxymethylbilane <=> Uroporphyrinogen III. Hydroxymethylbilane <=> Uroporphyrinogen III + H2O (R03165, EC 4.2.1.75). Catalysed by uroporphyrinogen-III synthase: Mevan_1381.
Uroporphyrinogen III <=> Precorrin 2. 2 S-Adenosyl-L-methionine + Uroporphyrinogen III <=> 2 S-Adenosyl-L-homocysteine + Precorrin 2 (R03194, EC 2.1.1.107). Catalysed by uroporphyrin-III C-methyltransferase: Mevan_0289.
3-Phospho-D-glycerate <=> 3-Phosphonooxypyruvate. 3-Phospho-D-glycerate + NAD+ <=> 3-Phosphonooxypyruvate + NADH + H+ (R01513, EC 1.1.1.95). Catalysed by D-3-phosphoglycerate dehydrogenase / 2-oxoglutarate reductase: Mevan_0900.
D-Glyceraldehyde 3-phosphate <=> 3-Phospho-D-glycerate. D-Glyceraldehyde 3-phosphate + NADP+ + H2O <=> 3-Phospho-D-glycerate + NADPH + H+ (R01058, EC 1.2.1.9). Catalysed by glyceraldehyde-3-phosphate dehydrogenase (NADP+): Mevan_0162.
D-Glyceraldehyde 3-phosphate <=> 3-Phospho-D-glycerate. D-Glyceraldehyde 3-phosphate + H2O + 2 Oxidized ferredoxin <=> 3-Phospho-D-glycerate + 2 H+ + 2 Reduced ferredoxin (R07159, EC 1.2.7.6). Catalysed by glyceraldehyde-3-phosphate dehydrogenase (ferredoxin): Mevan_0244.
D-Fructose 6-phosphate <=> D-Fructose 1,6-bisphosphate. ADP + D-Fructose 6-phosphate <=> AMP + D-Fructose 1,6-bisphosphate (R05805, EC 2.7.1.146). Catalysed by ADP-dependent phosphofructokinase/glucokinase: Mevan_0606.
D-Ribose 5-phosphate <=> 5-Phospho-alpha-D-ribose 1-diphosphate. ATP + D-Ribose 5-phosphate <=> AMP + 5-Phospho-alpha-D-ribose 1-diphosphate (R01049, EC 2.7.6.1). Catalysed by ribose-phosphate pyrophosphokinase: Mevan_1398.
L-Serine <=> O-Acetyl-L-serine. L-Serine + Acetyl-CoA <=> O-Acetyl-L-serine + CoA (R00586, EC 2.3.1.30). Catalysed by serine O-acetyltransferase: Mevan_0177.
Hydrogen sulfide + O-Acetyl-L-serine <=> Acetate + L-Cysteine. O-Acetyl-L-serine + Hydrogen sulfide <=> L-Cysteine + Acetate (R00897, EC 2.5.1.47). Catalysed by cysteine synthase: Mevan_0178.
2-Phospho-D-glycerate <=> 3-Phospho-D-glycerate (R01518, EC 5.4.2.11, 5.4.2.12). Catalysed by 2,3-bisphosphoglycerate-dependent phosphoglycerate mutase: Mevan_1390; 2,3-bisphosphoglycerate-independent phosphoglycerate mutase: Mevan_0750, Mevan_1117, Mevan_1470.
alpha-D-Glucose 6-phosphate <=> beta-D-Fructose 6-phosphate (R02740, EC 5.3.1.9). Catalysed by glucose-6-phosphate isomerase: Mevan_0605.
4-Hydroxybenzoate <=> Phenol. 4-Hydroxybenzoate <=> Phenol + CO2 (R01238, EC 4.1.1.61). Catalysed by flavin prenyltransferase: Mevan_0866.
Formate <=> CO2. Formate + Coenzyme F420 <=> CO2 + Reduced coenzyme F420 (R10797, EC 1.17.98.3). Catalysed by formate dehydrogenase (coenzyme F420) beta subunit: Mevan_0607, Mevan_1144; formate dehydrogenase (coenzyme F420) alpha subunit: Mevan_0608.
Formylmethanofuran <=> Formate. Formylmethanofuran + H2O <=> Formate + Methanofuran (R08060, EC 1.2.7.12). Catalysed by formylmethanofuran dehydrogenase subunit A: Mevan_0562, Mevan_1662; formylmethanofuran dehydrogenase subunit B: Mevan_0067, Mevan_0993, Mevan_1664; formylmethanofuran dehydrogenase subunit C: Mevan_0563, Mevan_1663; formylmethanofuran dehydrogenase subunit D: Mevan_0561; 4Fe-4S ferredoxin: Mevan_0558; 4Fe-4S ferredoxin: Mevan_0559; 4Fe-4S ferredoxin: Mevan_0560; formylmethanofuran dehydrogenase subunit E: Mevan_0146, Mevan_1661.
Links Coenzyme M + 5-Methyl-H4SPT and 2-(Methylthio)ethanesulfonate + Tetrahydrosarcinapterin. 5-Methyl-H4SPT + Coenzyme M + 2 Sodium cation(side 1) <=> Tetrahydrosarcinapterin + 2-(Methylthio)ethanesulfonate + 2 Sodium cation(side 2) (R12291, EC 7.2.1.4). Catalysed by tetrahydromethanopterin S-methyltransferase subunit A: Mevan_0877, Mevan_0878; tetrahydromethanopterin S-methyltransferase subunit B: Mevan_0876; tetrahydromethanopterin S-methyltransferase subunit C: Mevan_0875; tetrahydromethanopterin S-methyltransferase subunit D: Mevan_0874; tetrahydromethanopterin S-methyltransferase subunit E: Mevan_0873; tetrahydromethanopterin S-methyltransferase subunit G: Mevan_0879; tetrahydromethanopterin S-methyltransferase subunit H: Mevan_0880.
Coenzyme F420 <=> Reduced coenzyme F420. Coenzyme F420 + Hydrogen <=> Reduced coenzyme F420 (R03025, EC 1.12.98.1). Catalysed by coenzyme F420 hydrogenase subunit alpha: Mevan_0073, Mevan_0692; coenzyme F420 hydrogenase subunit beta: Mevan_0076, Mevan_0695, Mevan_1095; coenzyme F420 hydrogenase subunit delta: Mevan_0074, Mevan_0648, Mevan_0693; coenzyme F420 hydrogenase subunit gamma: Mevan_0075, Mevan_0694.
Coenzyme F420 <=> Coenzyme F420-3. ATP + Coenzyme F420 + L-Glutamate <=> ADP + Coenzyme F420-3 + Orthophosphate (R09401, EC 6.3.2.32). Catalysed by gamma-F420-2:alpha-L-glutamate ligase: Mevan_1175.
L-Aspartate 4-semialdehyde <=> (2S,4S)-4-Hydroxy-2,3,4,5-tetrahydrodipicolinate. L-Aspartate 4-semialdehyde + Pyruvate <=> (2S,4S)-4-Hydroxy-2,3,4,5-tetrahydrodipicolinate + H2O (R10147, EC 4.3.3.7). Catalysed by 4-hydroxy-tetrahydrodipicolinate synthase: Mevan_1449.
Ammonia <=> L-Glutamine. ATP + L-Glutamate + Ammonia <=> ADP + Orthophosphate + L-Glutamine (R00253, EC 6.3.1.2). Catalysed by glutamine synthetase: Mevan_0521.
Nitrogen <=> Ammonia. 16 ATP + Nitrogen + 8 Reduced ferredoxin + 8 H+ + 16 H2O <=> 16 Orthophosphate + 16 ADP + 8 Oxidized ferredoxin + 2 Ammonia + Hydrogen (R05185, EC 1.18.6.1). Catalysed by nitrogenase molybdenum-iron protein alpha chain: Mevan_0062; nitrogenase iron protein NifH: Mevan_0065, Mevan_1152; nitrogenase molybdenum-iron protein beta chain: Mevan_0061.
D-Glucose 1-phosphate <=> UDP-glucose. UTP + D-Glucose 1-phosphate <=> Diphosphate + UDP-glucose (R00289, EC 2.7.7.9). Catalysed by UTP--glucose-1-phosphate uridylyltransferase: Mevan_0416.
UDP-glucose <=> UDP-glucuronate. UDP-glucose + H2O + 2 NAD+ <=> UDP-glucuronate + 2 NADH + 2 H+ (R00286, EC 1.1.1.22). Catalysed by UDPglucose 6-dehydrogenase: Mevan_0413.
O-Phospho-L-serine <=> L-Serine. O-Phospho-L-serine + H2O <=> L-Serine + Orthophosphate (R00582, EC 3.1.3.3). Catalysed by phosphoserine phosphatase: Mevan_1695.
D-Fructose 1-phosphate <=> Glycerone phosphate. D-Fructose 1-phosphate <=> Glycerone phosphate + D-Glyceraldehyde (R02568, EC 4.1.2.13). Catalysed by fructose 1,6-bisphosphate aldolase/phosphatase: Mevan_1328; fructose-bisphosphate aldolase / 6-deoxy-5-ketofructose 1-phosphate synthase: Mevan_1304; fructose-bisphosphate aldolase / 2-amino-3,7-dideoxy-D-threo-hept-6-ulosonate synthase: Mevan_1506.
beta-D-Glucose <=> beta-D-Glucose 6-phosphate. beta-D-Glucose + ADP <=> beta-D-Glucose 6-phosphate + AMP (R09086, EC 2.7.1.147). Catalysed by ADP-dependent phosphofructokinase/glucokinase: Mevan_0606.
alpha-D-Glucose <=> alpha-D-Glucose 6-phosphate. alpha-D-Glucose + ADP <=> alpha-D-Glucose 6-phosphate + AMP (R09085, EC 2.7.1.147). Catalysed by ADP-dependent phosphofructokinase/glucokinase: Mevan_0606.
L-Homoserine <=> O-Phospho-L-homoserine. ATP + L-Homoserine <=> ADP + O-Phospho-L-homoserine (R01771, EC 2.7.1.39). Catalysed by homoserine kinase: Mevan_1306.
O-Phospho-L-homoserine <=> L-Threonine. O-Phospho-L-homoserine + H2O <=> L-Threonine + Orthophosphate (R01466, EC 4.2.3.1). Catalysed by threonine synthase: Mevan_1140.
L-Homoserine <=> L-Aspartate 4-semialdehyde. L-Homoserine + NAD+ <=> L-Aspartate 4-semialdehyde + NADH + H+ (R01773, EC 1.1.1.3). Catalysed by homoserine dehydrogenase: Mevan_1004.
L-Homoserine <=> L-Aspartate 4-semialdehyde. L-Homoserine + NADP+ <=> L-Aspartate 4-semialdehyde + NADPH + H+ (R01775, EC 1.1.1.3). Catalysed by homoserine dehydrogenase: Mevan_1004.
L-Homoserine <=> O-Succinyl-L-homoserine. Succinyl-CoA + L-Homoserine <=> CoA + O-Succinyl-L-homoserine (R01777, EC 2.3.1.46). Catalysed by homoserine O-acetyltransferase/O-succinyltransferase: Mevan_0172.
(S)-Lactaldehyde <=> (S)-Lactate. (S)-Lactaldehyde + NAD+ + H2O <=> (S)-Lactate + NADH + H+ (R01446, EC 1.2.1.22). Catalysed by lactaldehyde dehydrogenase: Mevan_0796.
N-Succinyl-LL-2,6-diaminoheptanedioate <=> LL-2,6-Diaminoheptanedioate. N-Succinyl-LL-2,6-diaminoheptanedioate + H2O <=> Succinate + LL-2,6-Diaminoheptanedioate (R02734, EC 3.5.1.18). Catalysed by succinyl-diaminopimelate desuccinylase: Mevan_0709.
LL-2,6-Diaminoheptanedioate <=> meso-2,6-Diaminoheptanedioate (R02735, EC 5.1.1.7). Catalysed by diaminopimelate epimerase: Mevan_0004.
meso-2,6-Diaminoheptanedioate <=> L-Lysine. meso-2,6-Diaminoheptanedioate <=> L-Lysine + CO2 (R00451, EC 4.1.1.20). Catalysed by diaminopimelate decarboxylase: Mevan_0409, Mevan_0515.
L-Fuculose 1-phosphate <=> (S)-Lactaldehyde + Glycerone phosphate. L-Fuculose 1-phosphate <=> Glycerone phosphate + (S)-Lactaldehyde (R02262, EC 4.1.2.17). Catalysed by L-fuculose-phosphate aldolase: Mevan_0503.
2,3,4,5-Tetrahydrodipicolinate <=> (2S,4S)-4-Hydroxy-2,3,4,5-tetrahydrodipicolinate. 2,3,4,5-Tetrahydrodipicolinate + NAD+ + H2O <=> (2S,4S)-4-Hydroxy-2,3,4,5-tetrahydrodipicolinate + NADH + H+ (R04198, EC 1.17.1.8). Catalysed by 4-hydroxy-tetrahydrodipicolinate reductase: Mevan_0216.
2,3,4,5-Tetrahydrodipicolinate <=> (2S,4S)-4-Hydroxy-2,3,4,5-tetrahydrodipicolinate. 2,3,4,5-Tetrahydrodipicolinate + NADP+ + H2O <=> (2S,4S)-4-Hydroxy-2,3,4,5-tetrahydrodipicolinate + NADPH + H+ (R04199, EC 1.17.1.8). Catalysed by 4-hydroxy-tetrahydrodipicolinate reductase: Mevan_0216.
N-Succinyl-LL-2,6-diaminoheptanedioate <=> N-Succinyl-2-L-amino-6-oxoheptanedioate. N-Succinyl-LL-2,6-diaminoheptanedioate + 2-Oxoglutarate <=> N-Succinyl-2-L-amino-6-oxoheptanedioate + L-Glutamate (R04475, EC 2.6.1.17). Catalysed by acetylornithine/N-succinyldiaminopimelate aminotransferase: Mevan_0426.
2,4-Diamino-6-nitrotoluene <=> 2,4-Diamino-6-hydroxylaminotoluene (R08034, EC 1.2.7.1). Catalysed by pyruvate ferredoxin oxidoreductase alpha subunit: Mevan_0814; pyruvate ferredoxin oxidoreductase beta subunit: Mevan_0813; pyruvate ferredoxin oxidoreductase delta subunit: Mevan_0815; pyruvate ferredoxin oxidoreductase gamma subunit: Mevan_0816; anaerobic carbon-monoxide dehydrogenase iron sulfur subunit: Mevan_0811, Mevan_0812.

## Other genes on the map
Mevan_0939: ABC transporter related [K00400]
Mevan_1493: ABC transporter related [K00400]
Mevan_0870: Methyl-coenzyme M reductase operon protein C [K03421]
Mevan_0869: Methyl-coenzyme M reductase, protein D [K03422]

Name of this pathway: Microbial metabolism in diverse environments - Methanococcus vannielii
KEGG pathway mvn01120

## Modules complete in this genome
Coenzyme M biosynthesis (M00358)
Pentose phosphate pathway, non-oxidative phase, fructose-6P => ribose-5P (M00007)
F420 biosynthesis, archaea (M00378)
Incomplete reductive citrate cycle, acetyl-CoA => oxoglutarate (M00620)
Acetyl-CoA pathway, CO2 => acetyl-CoA (M00422)
2-Oxocarboxylic acid chain extension, 2-oxoglutarate => 2-oxoadipate => 2-oxopimelate => 2-oxosuberate (M00608)
Methanogenesis, CO2 => methane (M00567)
Pentose phosphate pathway, archaea, fructose-6P => ribose-5P (M00580)
Nitrogen fixation, nitrogen => ammonia (M00175)

## Related pathways
Glycolysis / Gluconeogenesis; Citrate cycle (TCA cycle); Pentose phosphate pathway; Fructose and mannose metabolism; Ascorbate and aldarate metabolism; Purine metabolism; Glycine, serine and threonine metabolism; Lysine biosynthesis; Lysine degradation; Tyrosine metabolism; Phenylalanine metabolism; Benzoate degradation; Pyruvate metabolism; Glyoxylate and dicarboxylate metabolism; Nitrotoluene degradation; Methane metabolism; Carbon fixation by Calvin cycle; Other carbon fixation pathways; Vitamin B6 metabolism; Nicotinate and nicotinamide metabolism; Nitrogen metabolism; Sulfur metabolism
